Biosynthesis of secondary metabolites - Synechocystis sp. LKSZ1 (part 1 of 2)
KEGG pathway syns01110
Organism: Synechocystis sp. LKSZ1 (Prokaryotes > Bacteria > Cyanobacteriota > Synechocystis)
The steps and any description are KEGG's general ones. This genome's genes are matched to them by orthology.
Only part of this genome's gene assignments is listed here.
Class: Pathway map

## Valine/isoleucine biosynthesis, pyruvate => valine / 2-oxobutanoate => isoleucine (module M00019, complete in this genome)
1) Pyruvate <=> (S)-2-Acetolactate. (S)-2-Acetolactate + CO2 <=> 2 Pyruvate (R00226, EC 2.2.1.6). Catalysed by acetolactate synthase I/II/III large subunit: ilvG (OLK001_00850), ilvB (OLK001_20140); acetolactate synthase I/III small subunit: ilvN (OLK001_12230).
2) (S)-2-Acetolactate <=> 3-Hydroxy-3-methyl-2-oxobutanoic acid (R05071, EC 1.1.1.86). Catalysed by ketol-acid reductoisomerase: ilvC (OLK001_14740).
3) 3-Hydroxy-3-methyl-2-oxobutanoic acid <=> (R)-2,3-Dihydroxy-3-methylbutanoate. (R)-2,3-Dihydroxy-3-methylbutanoate + NADP+ <=> 3-Hydroxy-3-methyl-2-oxobutanoic acid + NADPH + H+ (R04440, EC 1.1.1.86). Catalysed by ketol-acid reductoisomerase: ilvC.
  Alternative to steps 2-3: (S)-2-Acetolactate => (R)-2,3-Dihydroxy-3-methylbutanoate. (R)-2,3-Dihydroxy-3-methylbutanoate + NADP+ <=> (S)-2-Acetolactate + NADPH + H+ (R04439, EC 1.1.1.86). Catalysed by ketol-acid reductoisomerase: ilvC.
4) (R)-2,3-Dihydroxy-3-methylbutanoate <=> 3-Methyl-2-oxobutanoic acid. (R)-2,3-Dihydroxy-3-methylbutanoate <=> 3-Methyl-2-oxobutanoic acid + H2O (R04441, EC 4.2.1.9). Catalysed by dihydroxy-acid dehydratase: ilvD (OLK001_29720).
5) 3-Methyl-2-oxobutanoic acid <=> L-Valine. L-Valine + 2-Oxoglutarate <=> 3-Methyl-2-oxobutanoic acid + L-Glutamate (R01214, EC 2.6.1.42). Catalysed by branched-chain amino acid aminotransferase: OLK001_17780.
6) New starting compound: 2-Oxobutanoate <=> (S)-2-Aceto-2-hydroxybutanoate. Pyruvate + 2-Oxobutanoate <=> (S)-2-Aceto-2-hydroxybutanoate + CO2 (R08648, EC 2.2.1.6). Catalysed by acetolactate synthase I/II/III large subunit: ilvG, ilvB; acetolactate synthase I/III small subunit: ilvN.
7) (S)-2-Aceto-2-hydroxybutanoate <=> (R)-3-Hydroxy-3-methyl-2-oxopentanoate (R05069, EC 1.1.1.86). Catalysed by ketol-acid reductoisomerase: ilvC.
8) (R)-3-Hydroxy-3-methyl-2-oxopentanoate <=> (R)-2,3-Dihydroxy-3-methylpentanoate. (R)-2,3-Dihydroxy-3-methylpentanoate + NADP+ <=> (R)-3-Hydroxy-3-methyl-2-oxopentanoate + NADPH + H+ (R05068, EC 1.1.1.86). Catalysed by ketol-acid reductoisomerase: ilvC.
9) (R)-2,3-Dihydroxy-3-methylpentanoate <=> (S)-3-Methyl-2-oxopentanoic acid. (R)-2,3-Dihydroxy-3-methylpentanoate <=> (S)-3-Methyl-2-oxopentanoic acid + H2O (R05070, EC 4.2.1.9). Catalysed by dihydroxy-acid dehydratase: ilvD.
10) (S)-3-Methyl-2-oxopentanoic acid <=> L-Isoleucine. L-Isoleucine + 2-Oxoglutarate <=> (S)-3-Methyl-2-oxopentanoic acid + L-Glutamate (R02199, EC 2.6.1.42). Catalysed by branched-chain amino acid aminotransferase: OLK001_17780.

## Phylloquinone biosynthesis, chorismate (+ phytyl-PP) => phylloquinol (module M00932, complete in this genome)
1) Chorismate <=> Isochorismate (R01717, EC 5.4.4.2). Catalysed by menaquinone-specific isochorismate synthase: menF (OLK001_30770).
2) Isochorismate <=> 2-Succinyl-5-enolpyruvyl-6-hydroxy-3-cyclohexene-1-carboxylate. Isochorismate + 2-Oxoglutarate <=> 2-Succinyl-5-enolpyruvyl-6-hydroxy-3-cyclohexene-1-carboxylate + CO2 (R08165, EC 2.2.1.9). Catalysed by 2-succinyl-5-enolpyruvyl-6-hydroxy-3-cyclohexene-1-carboxylate synthase: menD (OLK001_22070).
3) 2-Succinyl-5-enolpyruvyl-6-hydroxy-3-cyclohexene-1-carboxylate <=> (1R,6R)-6-Hydroxy-2-succinylcyclohexa-2,4-diene-1-carboxylate. Reaction R08166.
4) (1R,6R)-6-Hydroxy-2-succinylcyclohexa-2,4-diene-1-carboxylate <=> 2-Succinylbenzoate. Reaction R04031.
5) 2-Succinylbenzoate <=> 2-Succinylbenzoyl-CoA. ATP + 2-Succinylbenzoate + CoA <=> AMP + Diphosphate + 2-Succinylbenzoyl-CoA (R04030, EC 6.2.1.26). Catalysed by o-succinylbenzoate---CoA ligase: menE (OLK001_00570).
6) 2-Succinylbenzoyl-CoA <=> 1,4-Dihydroxy-2-naphthoyl-CoA. 2-Succinylbenzoyl-CoA <=> 1,4-Dihydroxy-2-naphthoyl-CoA + H2O (R07263, EC 4.1.3.36). Catalysed by naphthoate synthase: OLK001_07150.
7) 1,4-Dihydroxy-2-naphthoyl-CoA <=> 1,4-Dihydroxy-2-naphthoate. Reaction R07262.
8) 1,4-Dihydroxy-2-naphthoate => 2-Carboxy-1,4-naphthoquinone. Reaction R12254.
9) 2-Carboxy-1,4-naphthoquinone + Phytyl diphosphate <=> 2-Phytyl-1,4-naphthoquinone. Phytyl diphosphate + 2-Carboxy-1,4-naphthoquinone <=> 2-Phytyl-1,4-naphthoquinone + Diphosphate + CO2 (R12255, EC 2.5.1.130). Catalysed by 2-carboxy-1,4-naphthoquinone phytyltransferase: menA (OLK001_30790).
10) 2-Phytyl-1,4-naphthoquinone <=> Demethylphylloquinol. 2-Phytyl-1,4-naphthoquinone + NADPH + H+ <=> Demethylphylloquinol + NADP+ (R11061, EC 1.6.5.12). Catalysed by demethylphylloquinone reductase: ndbB (OLK001_05590).
11) Demethylphylloquinol <=> Phylloquinol. Demethylphylloquinol + S-Adenosyl-L-methionine <=> Phylloquinol + S-Adenosyl-L-homocysteine (R04994, EC 2.1.1.329). Catalysed by demethylphylloquinol methyltransferase: menG (OLK001_12320).

## Lysine biosynthesis, DAP aminotransferase pathway, aspartate => lysine (module M00527, complete in this genome)
1) L-Aspartate <=> 4-Phospho-L-aspartate. Reaction R00480.
2) 4-Phospho-L-aspartate <=> L-Aspartate 4-semialdehyde. Reaction R02291.
3) L-Aspartate 4-semialdehyde <=> (2S,4S)-4-Hydroxy-2,3,4,5-tetrahydrodipicolinate. L-Aspartate 4-semialdehyde + Pyruvate <=> (2S,4S)-4-Hydroxy-2,3,4,5-tetrahydrodipicolinate + H2O (R10147, EC 4.3.3.7). Catalysed by 4-hydroxy-tetrahydrodipicolinate synthase: dapA (OLK001_08660).
4) (2S,4S)-4-Hydroxy-2,3,4,5-tetrahydrodipicolinate <=> 2,3,4,5-Tetrahydrodipicolinate. 2,3,4,5-Tetrahydrodipicolinate + NAD+ + H2O <=> (2S,4S)-4-Hydroxy-2,3,4,5-tetrahydrodipicolinate + NADH + H+ (R04198, EC 1.17.1.8). Catalysed by 4-hydroxy-tetrahydrodipicolinate reductase: dapB (OLK001_19200). Alternatively: 2,3,4,5-Tetrahydrodipicolinate + NADP+ + H2O <=> (2S,4S)-4-Hydroxy-2,3,4,5-tetrahydrodipicolinate + NADPH + H+ (R04199, EC 1.17.1.8). Catalysed by 4-hydroxy-tetrahydrodipicolinate reductase: dapB.
5) 2,3,4,5-Tetrahydrodipicolinate <=> LL-2,6-Diaminoheptanedioate. Reaction R07613.
6) LL-2,6-Diaminoheptanedioate <=> meso-2,6-Diaminoheptanedioate (R02735, EC 5.1.1.7). Catalysed by diaminopimelate epimerase: dapF (OLK001_22050).
7) meso-2,6-Diaminoheptanedioate <=> L-Lysine. meso-2,6-Diaminoheptanedioate <=> L-Lysine + CO2 (R00451, EC 4.1.1.20). Catalysed by diaminopimelate decarboxylase: lysA (OLK001_03380).

## Ornithine-ammonia cycle (module M00978, complete in this genome)
1) Ammonia <=> L-Glutamine. ATP + L-Glutamate + Ammonia <=> ADP + Orthophosphate + L-Glutamine (R00253, EC 6.3.1.2). Catalysed by glutamine synthetase: glnA (OLK001_11040), glnN (OLK001_22580).
2) L-Glutamine <=> Carbamoyl phosphate. 2 ATP + L-Glutamine + HCO3- + H2O <=> 2 ADP + Orthophosphate + L-Glutamate + Carbamoyl phosphate (R00575, EC 6.3.5.5). Catalysed by carbamoyl-phosphate synthase large subunit: pyrA (OLK001_17710).
3) Carbamoyl phosphate <=> L-Citrulline. Carbamoyl phosphate + L-Ornithine <=> Orthophosphate + L-Citrulline (R01398, EC 2.1.3.3). Catalysed by ornithine carbamoyltransferase: argF (OLK001_31040).
4) L-Citrulline <=> N-(L-Arginino)succinate. ATP + L-Citrulline + L-Aspartate <=> AMP + Diphosphate + N-(L-Arginino)succinate (R01954, EC 6.3.4.5). Catalysed by argininosuccinate synthase: argG (OLK001_09230).
5) N-(L-Arginino)succinate <=> L-Arginine. N-(L-Arginino)succinate <=> Fumarate + L-Arginine (R01086, EC 4.3.2.1). Catalysed by argininosuccinate lyase: argH (OLK001_15180).
6) L-Arginine <=> CO2 + Ammonia. Reaction R13308.

## Zeaxanthin biosynthesis, lycopene => beta-carotene => zeaxanthin (module M01045, complete in this genome)
1) Lycopene <=> gamma-Carotene (R05341, EC 5.5.1.19). Catalysed by lycopene cyclase CruP: OLK001_30860.
2) gamma-Carotene <=> beta-Carotene (R03824, EC 5.5.1.19). Catalysed by lycopene cyclase CruP: OLK001_30860.
3) beta-Carotene <=> beta-Cryptoxanthin. beta-Carotene + 2 Reduced ferredoxin + H+ + Oxygen <=> beta-Cryptoxanthin + 2 Oxidized ferredoxin + H2O (R07558, EC 1.14.13.-). Catalysed by beta-carotene hydroxylase: crtR (OLK001_11110).
4) beta-Cryptoxanthin <=> Zeaxanthin. beta-Cryptoxanthin + 2 Reduced ferredoxin + H+ + Oxygen <=> Zeaxanthin + 2 Oxidized ferredoxin + H2O (R07559, EC 1.14.13.-). Catalysed by beta-carotene hydroxylase: crtR.

## Leucine biosynthesis, 2-oxoisovalerate => 2-oxoisocaproate (module M00432, complete in this genome)
1) 3-Methyl-2-oxobutanoic acid + Acetyl-CoA <=> alpha-Isopropylmalate. Reaction R01213.
2) alpha-Isopropylmalate <=> (2R,3S)-3-Isopropylmalate. alpha-Isopropylmalate <=> 2-Isopropylmaleate + H2O (R03968, EC 4.2.1.33). Catalysed by 3-isopropylmalate/(R)-2-methylmalate dehydratase large subunit: leuC (OLK001_06740). Then: (2R,3S)-3-Isopropylmalate <=> 2-Isopropylmaleate + H2O (R04001, EC 4.2.1.33). Catalysed by 3-isopropylmalate/(R)-2-methylmalate dehydratase large subunit: leuC.
3) (2R,3S)-3-Isopropylmalate => 4-Methyl-2-oxopentanoate. (2R,3S)-3-Isopropylmalate + NAD+ <=> (2S)-2-Isopropyl-3-oxosuccinate + NADH + H+ (R04426, EC 1.1.1.85). Catalysed by 3-isopropylmalate dehydrogenase: leuB (OLK001_22340). Then: 4-Methyl-2-oxopentanoate + CO2 <=> (2S)-2-Isopropyl-3-oxosuccinate (R01652). Non-enzymatic.

## dTDP-L-Rha biosynthesis, Glc-1P => dTDP-L-Rha (module M00793, complete in this genome)
1) D-Glucose 1-phosphate <=> dTDP-glucose. Reaction R02328.
2) dTDP-glucose <=> dTDP-4-oxo-6-deoxy-D-glucose. dTDP-glucose <=> dTDP-4-oxo-6-deoxy-D-glucose + H2O (R06513, EC 4.2.1.46). Catalysed by dTDP-glucose 4,6-dehydratase: OLK001_20830.
3) dTDP-4-oxo-6-deoxy-D-glucose <=> dTDP-4-dehydro-beta-L-rhamnose (R06514, EC 5.1.3.13). Catalysed by dTDP-4-dehydrorhamnose 3,5-epimerase: rfbC (OLK001_20240).
4) dTDP-4-dehydro-beta-L-rhamnose <=> dTDP-L-rhamnose. dTDP-L-rhamnose + NADP+ <=> dTDP-4-dehydro-beta-L-rhamnose + NADPH + H+ (R02777, EC 1.1.1.133). Catalysed by dTDP-4-dehydrorhamnose reductase: rfbD (OLK001_07880).

## Lycopene biosynthesis, geranylgeranyl-PP => lycopene (module M00097, partly present)
1) Geranylgeranyl diphosphate <=> Prephytoene diphosphate. 2 Geranylgeranyl diphosphate <=> Diphosphate + Prephytoene diphosphate (R02065, EC 2.5.1.32). Catalysed by 15-cis-phytoene synthase: pys (OLK001_15960).
2) Prephytoene diphosphate <=> 15-cis-Phytoene. Prephytoene diphosphate <=> Diphosphate + 15-cis-Phytoene (R04218, EC 2.5.1.32). Catalysed by 15-cis-phytoene synthase: pys.
3) 15-cis-Phytoene <=> 15,9'-dicis-Phytofluene. 15-cis-Phytoene + Plastoquinone <=> 15,9'-dicis-Phytofluene + Plastoquinol (R09653, EC 1.3.5.5). Catalysed by 15-cis-phytoene desaturase: pds (OLK001_15970).
4) 15,9'-dicis-Phytofluene <=> 9,15,9'-tricis-zeta-Carotene. 15,9'-dicis-Phytofluene + Plastoquinone <=> 9,15,9'-tricis-zeta-Carotene + Plastoquinol (R09654, EC 1.3.5.5). Catalysed by 15-cis-phytoene desaturase: pds.
5) 9,15,9'-tricis-zeta-Carotene <=> 9,9'-dicis-zeta-Carotene (R09655, EC 5.2.1.12). Catalysed by zeta-carotene isomerase: OLK001_10920.
6) 9,9'-dicis-zeta-Carotene <=> 7,9,9'-tricis-Neurosporene. Reaction R09656.
7) 7,9,9'-tricis-Neurosporene <=> 7,9,7',9'-tetracis-Lycopene. Reaction R09658.
8) 7,9,7',9'-tetracis-Lycopene <=> Lycopene (R07512, EC 5.2.1.13). Catalysed by prolycopene isomerase: OLK001_05240.
9) From the product of step 2: 15-cis-Phytoene <=> all-trans-Phytofluene. Reaction R09692.
10) all-trans-Phytofluene <=> all-trans-zeta-Carotene. all-trans-Phytofluene + Acceptor <=> all-trans-zeta-Carotene + Reduced acceptor (R04787, EC 1.3.5.5). Catalysed by 15-cis-phytoene desaturase: pds.
11) all-trans-zeta-Carotene <=> all-trans-Neurosporene. Reaction R04798.
12) all-trans-Neurosporene <=> Lycopene. Reaction R04800.

## Histidine biosynthesis, PRPP => histidine (module M00026, partly present)
1) 5-Phospho-alpha-D-ribose 1-diphosphate <=> 1-(5-Phospho-D-ribosyl)-ATP. 1-(5-Phospho-D-ribosyl)-ATP + Diphosphate <=> ATP + 5-Phospho-alpha-D-ribose 1-diphosphate (R01071, EC 2.4.2.17). Catalysed by ATP phosphoribosyltransferase: hisG (OLK001_22820); ATP phosphoribosyltransferase regulatory subunit: hisS_2 (OLK001_00690).
2) 1-(5-Phospho-D-ribosyl)-ATP <=> Phosphoribosyl-AMP. 1-(5-Phospho-D-ribosyl)-ATP + H2O <=> Phosphoribosyl-AMP + Diphosphate (R04035, EC 3.6.1.31). Catalysed by phosphoribosyl-AMP cyclohydrolase / phosphoribosyl-ATP pyrophosphohydrolase: hisIE (OLK001_30560).
3) Phosphoribosyl-AMP <=> 5-(5-Phospho-D-ribosylaminoformimino)-1-(5-phosphoribosyl)-imidazole-4-carboxamide. Phosphoribosyl-AMP + H2O <=> 5-(5-Phospho-D-ribosylaminoformimino)-1-(5-phosphoribosyl)-imidazole-4-carboxamide (R04037, EC 3.5.4.19). Catalysed by phosphoribosyl-AMP cyclohydrolase / phosphoribosyl-ATP pyrophosphohydrolase: hisIE.
4) 5-(5-Phospho-D-ribosylaminoformimino)-1-(5-phosphoribosyl)-imidazole-4-carboxamide <=> N-(5'-Phospho-D-1'-ribulosylformimino)-5-amino-1-(5''-phospho-D-ribosyl)-4-imidazolecarboxamide (R04640, EC 5.3.1.16). Catalysed by phosphoribosylformimino-5-aminoimidazole carboxamide ribotide isomerase: hisA (OLK001_06110).
5) N-(5'-Phospho-D-1'-ribulosylformimino)-5-amino-1-(5''-phospho-D-ribosyl)-4-imidazolecarboxamide <=> D-erythro-1-(Imidazol-4-yl)glycerol 3-phosphate. N-(5'-Phospho-D-1'-ribulosylformimino)-5-amino-1-(5''-phospho-D-ribosyl)-4-imidazolecarboxamide + L-Glutamine <=> D-erythro-1-(Imidazol-4-yl)glycerol 3-phosphate + 1-(5'-Phosphoribosyl)-5-amino-4-imidazolecarboxamide + L-Glutamate (R04558, EC 4.3.2.10). Catalysed by imidazole glycerol-phosphate synthase subunit HisF: hisF (OLK001_16550); imidazole glycerol-phosphate synthase subunit HisH: hisH (OLK001_27840).
6) D-erythro-1-(Imidazol-4-yl)glycerol 3-phosphate <=> 3-(Imidazol-4-yl)-2-oxopropyl phosphate. Reaction R03457.
7) 3-(Imidazol-4-yl)-2-oxopropyl phosphate <=> L-Histidinol phosphate. L-Histidinol phosphate + 2-Oxoglutarate <=> 3-(Imidazol-4-yl)-2-oxopropyl phosphate + L-Glutamate (R03243, EC 2.6.1.9). Catalysed by histidinol-phosphate aminotransferase: hisC_1 (OLK001_16570).
8) L-Histidinol phosphate <=> L-Histidinol. Reaction R03013.
9) L-Histidinol <=> L-Histidinal. Reaction R03012.
10) L-Histidinal <=> L-Histidine. Reaction R01163.

## Shikimate pathway, phosphoenolpyruvate + erythrose-4P => chorismate (module M00022, partly present)
1) Phosphoenolpyruvate + D-Erythrose 4-phosphate <=> 2-Dehydro-3-deoxy-D-arabino-heptonate 7-phosphate. Phosphoenolpyruvate + D-Erythrose 4-phosphate + H2O <=> 2-Dehydro-3-deoxy-D-arabino-heptonate 7-phosphate + Orthophosphate (R01826, EC 2.5.1.54). Catalysed by 3-deoxy-7-phosphoheptulonate synthase: ccmA (OLK001_27800).
2) 2-Dehydro-3-deoxy-D-arabino-heptonate 7-phosphate <=> 3-Dehydroquinate. 2-Dehydro-3-deoxy-D-arabino-heptonate 7-phosphate <=> 3-Dehydroquinate + Orthophosphate (R03083, EC 4.2.3.4). Catalysed by 3-dehydroquinate synthase: aroB1 (OLK001_08140).
3) 3-Dehydroquinate <=> 3-Dehydroshikimate. 3-Dehydroquinate <=> 3-Dehydroshikimate + H2O (R03084, EC 4.2.1.10). Catalysed by 3-dehydroquinate dehydratase II: OLK001_24160.
4) 3-Dehydroshikimate <=> Shikimate. Reaction R02413.
5) Shikimate <=> Shikimate 3-phosphate. Reaction R02412.
6) Shikimate 3-phosphate <=> 5-O-(1-Carboxyvinyl)-3-phosphoshikimate. Reaction R03460.
7) 5-O-(1-Carboxyvinyl)-3-phosphoshikimate <=> Chorismate. 5-O-(1-Carboxyvinyl)-3-phosphoshikimate <=> Chorismate + Orthophosphate (R01714, EC 4.2.3.5). Catalysed by chorismate synthase: aroC (OLK001_25880).

## Threonine biosynthesis, aspartate => homoserine => threonine (module M00018, partly present)
1) L-Aspartate <=> 4-Phospho-L-aspartate. Reaction R00480.
2) 4-Phospho-L-aspartate <=> L-Aspartate 4-semialdehyde. Reaction R02291.
3) L-Aspartate 4-semialdehyde <=> L-Homoserine. L-Homoserine + NAD+ <=> L-Aspartate 4-semialdehyde + NADH + H+ (R01773, EC 1.1.1.3). Catalysed by homoserine dehydrogenase: thrA (OLK001_23690). Alternatively: L-Homoserine + NADP+ <=> L-Aspartate 4-semialdehyde + NADPH + H+ (R01775, EC 1.1.1.3). Catalysed by homoserine dehydrogenase: thrA.
4) L-Homoserine <=> O-Phospho-L-homoserine. ATP + L-Homoserine <=> ADP + O-Phospho-L-homoserine (R01771, EC 2.7.1.39). Catalysed by homoserine kinase: thrB (OLK001_21240).
5) O-Phospho-L-homoserine <=> L-Threonine. O-Phospho-L-homoserine + H2O <=> L-Threonine + Orthophosphate (R01466, EC 4.2.3.1). Catalysed by threonine synthase: thrC_1 (OLK001_16060), thrC_2 (OLK001_22030).

## C10-C20 isoprenoid biosynthesis, bacteria (module M00364, partly present)
1) Dimethylallyl diphosphate + Isopentenyl diphosphate <=> Geranyl diphosphate. Dimethylallyl diphosphate + Isopentenyl diphosphate <=> Diphosphate + Geranyl diphosphate (R01658, EC 2.5.1.1). Catalysed by geranylgeranyl diphosphate synthase, type II: OLK001_31850.
2) Geranyl diphosphate + Isopentenyl diphosphate <=> trans,trans-Farnesyl diphosphate. Geranyl diphosphate + Isopentenyl diphosphate <=> Diphosphate + trans,trans-Farnesyl diphosphate (R02003, EC 2.5.1.10). Catalysed by geranylgeranyl diphosphate synthase, type II: OLK001_31850.
3) trans,trans-Farnesyl diphosphate + Isopentenyl diphosphate <=> Geranylgeranyl diphosphate. trans,trans-Farnesyl diphosphate + Isopentenyl diphosphate <=> Diphosphate + Geranylgeranyl diphosphate (R02061, EC 2.5.1.29). Catalysed by geranylgeranyl diphosphate synthase, type II: OLK001_31850.

## Pantothenate biosynthesis, valine/L-aspartate => pantothenate (module M00119, partly present)
1) L-Valine <=> 3-Methyl-2-oxobutanoic acid. Reaction R01214 (OLK001_17780), as in step 5 of module M00019.
2) 3-Methyl-2-oxobutanoic acid <=> 2-Dehydropantoate. 5,10-Methylenetetrahydrofolate + 3-Methyl-2-oxobutanoic acid + H2O <=> Tetrahydrofolate + 2-Dehydropantoate (R01226, EC 2.1.2.11). Catalysed by 3-methyl-2-oxobutanoate hydroxymethyltransferase: panB (OLK001_13760).
3) 2-Dehydropantoate <=> (R)-Pantoate. Reaction R02472.
4) New starting compound: L-Aspartate <=> beta-Alanine. Reaction R00489.
5) (R)-Pantoate + beta-Alanine <=> Pantothenate. ATP + (R)-Pantoate + beta-Alanine <=> AMP + Diphosphate + Pantothenate (R02473, EC 6.3.2.1). Catalysed by pantoate ligase / CMP/dCMP kinase: panC (OLK001_09320).

## Trehalose biosynthesis, D-glucose-1P => trehalose (module M00565, partly present)
1) D-Glucose 1-phosphate <=> ADP-glucose. ATP + D-Glucose 1-phosphate <=> Diphosphate + ADP-glucose (R00948, EC 2.7.7.27). Catalysed by glucose-1-phosphate adenylyltransferase: OLK001_00170.
2) ADP-glucose <=> Amylose. ADP-glucose + Amylose <=> ADP + Amylose (R02421, EC 2.4.1.21). Catalysed by starch synthase: glgA_1 (OLK001_15460), glgA_2 (OLK001_24940).
3) Amylose <=> Starch (R02110, EC 2.4.1.18). Catalysed by 1,4-alpha-glucan branching enzyme: glgB (OLK001_31140).
4) Starch <=> Maltodextrin. Reaction R11261.
5) Maltodextrin <=> 1-alpha-D-[(1->4)-alpha-D-Glucosyl](n-1)-alpha-D-glucopyranoside. Reaction R01824.
6) 1-alpha-D-[(1->4)-alpha-D-Glucosyl](n-1)-alpha-D-glucopyranoside <=> alpha,alpha-Trehalose. Reaction R11256.

## Further reactions
  L-Glutamyl-tRNA(Glu) <=> (S)-4-Amino-5-oxopentanoate. L-Glutamyl-tRNA(Glu) + NADPH + H+ <=> (S)-4-Amino-5-oxopentanoate + tRNA(Glu) + NADP+ (R04109, EC 1.2.1.70). Catalysed by glutamyl-tRNA reductase: hemA (OLK001_27850).
  Porphobilinogen <=> Hydroxymethylbilane. 4 Porphobilinogen + H2O <=> Hydroxymethylbilane + 4 Ammonia (R00084, EC 2.5.1.61). Catalysed by hydroxymethylbilane synthase: hemC (OLK001_15220).
  Uroporphyrinogen III <=> Coproporphyrinogen III. Uroporphyrinogen III <=> Coproporphyrinogen III + 4 CO2 (R03197, EC 4.1.1.37). Catalysed by uroporphyrinogen decarboxylase: hemE (OLK001_26950).
  Protoporphyrin <=> Heme. Protoporphyrin + Fe2+ <=> Heme + 2 H+ (R00310, EC 4.98.1.1). Catalysed by protoporphyrin/coproporphyrin ferrochelatase: hemH (OLK001_20930).
  D-Ribulose 1,5-bisphosphate <=> 2-Phosphoglycolate + 3-Phospho-D-glycerate. D-Ribulose 1,5-bisphosphate + Oxygen <=> 3-Phospho-D-glycerate + 2-Phosphoglycolate (R03140, EC 4.1.1.39). Catalysed by ribulose-bisphosphate carboxylase large chain: OLK001_14840; ribulose-bisphosphate carboxylase small chain: rbcS (OLK001_14820).
  2-Phosphoglycolate <=> Glycolate. 2-Phosphoglycolate + H2O <=> Glycolate + Orthophosphate (R01334, EC 3.1.3.18). Catalysed by phosphoglycolate phosphatase: OLK001_10350, OLK001_11090.
  Glycolate + Oxygen <=> Glyoxylate + Hydrogen peroxide (R00475, EC 1.1.3.15). Catalysed by glycolate dehydrogenase FAD-linked subunit: glcD (OLK001_28480); glycolate dehydrogenase FAD-binding subunit: glcE (OLK001_19620); glycolate dehydrogenase iron-sulfur subunit: OLK001_19630.
  5-Amino-6-(1-D-ribitylamino)uracil + L-3,4-Dihydroxybutan-2-one 4-phosphate <=> 6,7-Dimethyl-8-(D-ribityl)lumazine. 5-Amino-6-(1-D-ribitylamino)uracil + L-3,4-Dihydroxybutan-2-one 4-phosphate <=> 6,7-Dimethyl-8-(D-ribityl)lumazine + 2 H2O + Orthophosphate (R04457, EC 2.5.1.78). Catalysed by 6,7-dimethyl-8-ribityllumazine synthase: ribH (OLK001_08610).
  6,7-Dimethyl-8-(D-ribityl)lumazine <=> Riboflavin. 2 6,7-Dimethyl-8-(D-ribityl)lumazine <=> Riboflavin + 5-Amino-6-(1-D-ribitylamino)uracil (R00066, EC 2.5.1.9). Catalysed by riboflavin synthase: ribC (OLK001_26380).
  4-Hydroxybenzoate + all-trans-Polyprenyl diphosphate <=> 4-Hydroxy-3-polyprenylbenzoate. all-trans-Polyprenyl diphosphate + 4-Hydroxybenzoate <=> 4-Hydroxy-3-polyprenylbenzoate + Diphosphate (R05000, EC 2.5.1.39). Catalysed by 4-hydroxybenzoate polyprenyltransferase: ubiA (OLK001_06840).
  D-Mannose 1-phosphate <=> GDP-mannose. GTP + D-Mannose 1-phosphate <=> Diphosphate + GDP-mannose (R00885, EC 2.7.7.13). Catalysed by mannose-1-phosphate guanylyltransferase: rfbM (OLK001_15010).
  D-Glyceraldehyde 3-phosphate + Pyruvate <=> 1-Deoxy-D-xylulose 5-phosphate. Pyruvate + D-Glyceraldehyde 3-phosphate <=> 1-Deoxy-D-xylulose 5-phosphate + CO2 (R05636, EC 2.2.1.7). Catalysed by 1-deoxy-D-xylulose-5-phosphate synthase: OLK001_06730.
  4-(Cytidine 5'-diphospho)-2-C-methyl-D-erythritol <=> 2-Phospho-4-(cytidine 5'-diphospho)-2-C-methyl-D-erythritol. 4-(Cytidine 5'-diphospho)-2-C-methyl-D-erythritol + ATP <=> 2-Phospho-4-(cytidine 5'-diphospho)-2-C-methyl-D-erythritol + ADP (R05634, EC 2.7.1.148). Catalysed by 4-diphosphocytidyl-2-C-methyl-D-erythritol kinase: OLK001_00810.
  Uroporphyrinogen III <=> Precorrin 2. 2 S-Adenosyl-L-methionine + Uroporphyrinogen III <=> 2 S-Adenosyl-L-homocysteine + Precorrin 2 (R03194, EC 2.1.1.107). Catalysed by uroporphyrin-III C-methyltransferase: cobA (OLK001_05930).
